Path2Models BMID000000140529: Ascorbate and aldarate metabolism
Organism: Nitrosomonas sp. AL212
3 reactions and 2 genes.
The model assigns no subsystems; reactions are grouped by the KEGG pathway of their KEGG reaction, so a group may be only a fragment of its pathway. Arrows are two-way because the pipeline did not curate directions.

- ascorbate + Protein N(pi)-phospho-L-histidine <=> Protein histidine + L-ascorbate-6-phosphate in the intracellular. R07671 (EC 2.7.1.69), encoded by NAL212_0722.
- pyruvate + 2-hydroxy-3-oxopropanoate <=> 2-dehydro-3-deoxy-D-glucarate(2-) in the intracellular. R03277 (EC 4.1.2.20), encoded by NAL212_0737.
- pyruvate + 2-hydroxy-3-oxopropanoate <=> 5-dehydro-4-deoxy-D-glucarate(2-) in the intracellular. 5-Dehydro-4-deoxy-D-glucarate tartronate-semialdehyde-lyase (EC 4.1.2.20), encoded by NAL212_0737.

Genes: NAL212_0722, NAL212_0737